1674146.69 (emmamglass/ProbioticsAndWomensHealth): Steroid biosynthesis
Organism: Borreliella mayonii
4 reactions and 1 gene.
The model file names no subsystems; reactions are grouped by the subsystem or pathway that their identifiers have in BiGG, VMH, KEGG or MetaCyc, so a group may be only a fragment of its pathway.
Identifiers like hhy:Halhy_6584 are KEGG genes, often of other species, which seem to stand in for this genome's matching genes.

- Episterol + NADP <-> 5-Dehydroepisterol + NADPH + H+ in the cytosol. 5alpha-cholest-7-en-3beta-ol, NAD(P)H:oxygen 5-oxidoreductase (EC 1.14.21.6), encoded by hhy:Halhy_6584.
- Episterol <-> 2 H+ + 5-Dehydroepisterol in the cytosol. R07491 (EC 1.14.21.6, 1.3.3.-), encoded by hhy:Halhy_6584.
- delta7-Avenasterol <-> 5-Dehydroavenasterol + 2 H+ in the cytosol. rxn07317 (EC 1.14.21.6), encoded by hhy:Halhy_6584.
- O2 + Lathosterol + NADPH + H+ -> Provitamin D3 + 2 H2O + NADP in the cytosol. Delta7-Sterol-C5(6)-Desaturase (EC 1.14.21.6), encoded by hhy:Halhy_6584.